AGORA2 Campylobacter jejuni subsp jejuni LMG 23218: Folate metabolism
Organism: Campylobacter jejuni subsp jejuni LMG 23218
29 reactions and 23 genes.

- chorismate + L-glutamine => 4-amino-4-deoxychorismate + L-glutamate in the cytosol. 4-amino-4-deoxychorismate synthase (EC 2.6.1.85), encoded by 889240.3.479_22.peg or 889240.3.480_21.peg.
- 4-amino-4-deoxychorismate => 4-Aminobenzoate + H+ + Pyruvate in the cytosol. 4-aminobenzoate synthase (EC 4.1.3.38), encoded by 889240.3.479_22.peg.
- 2-Amino-4-hydroxy-6-hydroxymethyl-7,8-dihydropteridine + 4-Aminobenzoate => Dihydropteroate + H2O in the cytosol. dihydropteroate synthase (EC 2.5.1.15), encoded by (WP_002858587.1 or CJE102_RS02335) or WP_002852577.1.
- ATP + Dihydropteroate + L-glutamate => ADP + 7,8-Dihydrofolate + H+ + phosphate in the cytosol. dihydrofolate synthase (EC 6.3.2.12), encoded by 889240.3.422_11_19.peg.
- 7,8-Dihydrofolate + NADP+ <=> Folate + NADPH in the cytosol. dihydrofolate reductase (EC 1.5.1.3), encoded by CJE102_RS02335.
- 7,8-Dihydrofolate + H+ + NADPH <=> NADP+ + 5,6,7,8-Tetrahydrofolate in the cytosol. Dihydrofolate Reductase (EC 1.5.1.3), encoded by 889240.3.1280_16.peg.
- 5-formyltetrahydrofolate(2-) + L-glutamate <=> H+ + N-Formyl-L-glutamate + 5,6,7,8-Tetrahydrofolate in the cytosol. 5-Formyltetrahydrofolate:L-glutamate N-formiminotransferase, encoded by CJE102_RS04515 or WP_002851657.1.
- ATP + L-glutamate + 5,6,7,8-Tetrahydrofolate => ADP + H+ + phosphate + Tetrahydrofolyl-[Glu](2) in the cytosol. TetrahydrofolateL-glutamate gamma-ligase (ADP-forming) (EC 6.3.2.17), encoded by 889240.3.422_11_19.peg.
- 5-Formiminotetrahydrofolate + L-glutamate <=> N-Formimidoyl-L-glutamate + H+ + 5,6,7,8-Tetrahydrofolate in the cytosol. Glutamate formiminotransferase (EC 2.1.2.5) @ Glutamate formyltransferase, encoded by CJE102_RS04515 or WP_002851657.1.
- Glycine + NAD+ + 5,6,7,8-Tetrahydrofolate => CO2 + 5,10-Methylenetetrahydrofolate + NADH + Ammonium in the cytosol. Glycine Cleavage System (EC 2.1.2.10), encoded by WP_002851620.1 or CJE102_RS05685.
- 5-Methyltetrahydrofolate + NADP+ <=> 2 H+ + 5,10-Methylenetetrahydrofolate + NADPH in the cytosol. methylenetetrahydrofolate reductase NADPH2 (EC 1.5.1.20), encoded by CJE102_RS07795.
- 5,10-Methylenetetrahydrofolate + NADP+ <=> 5,10-Methenyltetrahydrofolate + NADPH in the cytosol. Methylenetetrahydrofolate Dehydrogenase (NADP) (EC 1.5.1.5), encoded by CJE102_RS06195 and CJE102_RS06195.
- 5-formyltetrahydrofolate(2-) + H+ <=> H2O + 5,10-Methenyltetrahydrofolate in the cytosol. aminomethyltransferase, encoded by CJE102_RS05685 or WP_002851620.1.
- H2O + 5,10-Methenyltetrahydrofolate <=> 10-Formyltetrahydrofolate + H+ in the cytosol. Methenyltetrahydrofolate Cyclohydrolase (EC 3.5.4.9), encoded by CJE102_RS06195 and CJE102_RS06195.
- 10-Formyltetrahydrofolate + ATP + 4 L-glutamate => 10-formyltetrahydrofolate-[Glu](5) + ADP + 3 H2O + H+ + phosphate in the cytosol. Folylpolyglutamate Synthetase (10Fthf) (EC 6.3.2.17), encoded by CJE102_RS06525 and CJE102_RS06525.
- 10-Formyltetrahydrofolate + H2O => Formate + H+ + 5,6,7,8-Tetrahydrofolate in the cytosol. formyltetrahydrofolate deformylase (EC 3.5.1.10), encoded by CJE102_RS01515 or WP_002852510.1.
- ATP + 7,8-Dihydrofolate + Formate <=> 10-Formyldihydrofolate + ADP + phosphate in the cytosol. Formate:dihydrofolate ligase (ADP-forming), encoded by WP_002779268.1.
- N2-Formyl-N1-(5-phospho-D-ribosyl)glycinamide + 2 H+ + 5,6,7,8-Tetrahydrofolate <=> N1-(5-Phospho-D-ribosyl)glycinamide + H2O + 5,10-Methenyltetrahydrofolate in the cytosol. rxn03005, encoded by WP_002851620.1 or CJE102_RS05685.
- 2-Amino-4-hydroxy-6-hydroxymethyl-7,8-dihydropteridine diphosphate + 4-Aminobenzoate => Dihydropteroate + Diphosphate in the cytosol. dihydropteroate synthase (EC 2.5.1.15), encoded by 889240.3.1280_16.peg.
- meso-2,6-Diaminoheptanedioate + H2O + NADP+ <=> H+ + L-2-Amino-6-oxopimelate + NADPH + Ammonium in the cytosol. Meso-diaminopimelate D-dehydrogenase (EC 1.4.1.16), encoded by 889240.3.1199.peg.
- 7,8-dihydroneopterin 3-triphosphate(4-) + H2O => Dihydroneopterin monophosphate + H+ + Diphosphate in the cytosol. Dihydroneopterin triphosphate pyrophosphatase (EC 3.6.1.-), no gene assigned.
- Dihydroneopterin monophosphate + H2O => Dihydroneopterin + phosphate in the cytosol. Dihydroneopterin monophosphate dephosphorylase (EC 3.6.1.-), no gene assigned.
- Dihydroneopterin => 2-Amino-4-hydroxy-6-hydroxymethyl-7,8-dihydropteridine + glycolaldehyde in the cytosol. dihydroneopterin aldolase (EC 4.1.2.25), encoded by 889240.3.1243_7.peg.
- 2-Amino-4-hydroxy-6-hydroxymethyl-7,8-dihydropteridine + ATP => 2-Amino-4-hydroxy-6-hydroxymethyl-7,8-dihydropteridine diphosphate + AMP + H+ in the cytosol. 2-amino-4-hydroxy-6-hydroxymethyldihydropteridine diphosphokinase (EC 2.7.6.3), encoded by 889240.3.925.peg.
- 5-formyltetrahydrofolate(2-) + ATP => ADP + 5,10-Methenyltetrahydrofolate + phosphate in the cytosol. 5-Formethyltetrahydrofolate Cyclo-Ligase (EC 6.3.3.2), encoded by WP_002860439.1 or CJE102_RS07825.
- GTP + H2O => Formamidopyrimidine nucleoside triphosphate in the cytosol. GTP 7, 8-8, 9-Dihydrolase (EC 3.5.4.16), encoded by CJE102_RS05720.
- Formamidopyrimidine nucleoside triphosphate + H2O => 2,5-Diaminopyrimidine nucleoside triphosphate + Formate + H+ in the cytosol. Formamidopyrimidine Nucleoside Triphosphate 7, 8-8, 9-Dihydrolase (EC 3.5.4.16), encoded by CJE102_RS05720.
- 2,5-Diaminopyrimidine nucleoside triphosphate => 2,5-Diamino-6-(5-triphosphoryl-3,4-trihydroxy-2-oxopentyl)- amino-4-oxopyrimidine in the cytosol. GTP 7, 8-8, 9-Dihydrolase (EC 3.5.4.16), encoded by CJE102_RS05720.
- 7,8-dihydroneopterin 3-triphosphate(4-) + H2O => 2,5-Diamino-6-(5-triphosphoryl-3,4-trihydroxy-2-oxopentyl)- amino-4-oxopyrimidine in the cytosol. 2-Amino-4-Hydroxy-6- (Erythro-1, 2, 3-Trihydroxypropyl) Dihydropteridine Triphosphate 7, 8-8, 9-Dihydrolase (EC 3.5.4.16), encoded by CJE102_RS05720.

Genes: CJE102_RS04515, WP_002851657.1, 889240.3.479_22.peg, 889240.3.480_21.peg, 889240.3.1199.peg, CJE102_RS02335, 889240.3.1280_16.peg, 889240.3.422_11_19.peg, 889240.3.1243_7.peg, WP_002858587.1, WP_002852577.1, WP_002779268.1, CJE102_RS05685, WP_002851620.1, CJE102_RS06525, WP_002860439.1, CJE102_RS07825, CJE102_RS01515, WP_002852510.1, 889240.3.925.peg, CJE102_RS07795, CJE102_RS06195, CJE102_RS05720